One subsystem of 1965551.0 (lanl/friendlyNets), a genome-scale metabolic model of Faecalibacterium sp. An122: 17 reactions and 15 genes.
The model file names no subsystems; reactions are grouped by the subsystem or pathway that their identifiers have in BiGG, VMH, KEGG or MetaCyc, so a group may be only a fragment of its pathway.

1. acetyl-CoA:L-serine O-acetyltransferase, EC 2.3.1.30
   Acetyl-CoA + L-Serine → CoA + O-Acetyl-L-serine  (cytosol)
   Genes: WP_087248406.1

2. O3-acetyl-L-serine:hydrogen-sulfide 2-amino-2-carboxyethyltransferase, EC 2.5.1.47, 2.5.1.65
   H2S + O-Acetyl-L-serine → Acetate + L-Cysteine  (cytosol)
   Genes: WP_087384338.1 or WP_087248282.1

3. L-Cysteine:2-oxoglutarate aminotransferase, EC 2.6.1.1, 2.6.1.3
   2-Oxoglutarate + L-Cysteine ⇌ Mercaptopyruvate + L-Glutamate  (cytosol)
   Genes: WP_087385614.1 or WP_087383590.1 or WP_087382641.1 or WP_087383530.1 or WP_087385352.1

4. 3-Mercaptopyruvate:cyanide sulfurtransferase, EC 2.8.1.2
   Sulfite + Mercaptopyruvate → Pyruvate + H2S2O3  (cytosol)

5. O-acetyl-L-homoserine acetate-lyase (L-homocysteine forming)
   O-Acetyl-L-homoserine + H2S2O3 + trdrd → Acetate + H+ + Sulfite + Homocysteine + trdox  (cytosol)
   Genes: WP_087246695.1

6. 5-Methyltetrahydrofolate:L-homocysteine S-methyltransferase, EC 2.1.1.13
   Homocysteine + 5-Methyltetrahydrofolate ⇌ L-Methionine + Tetrahydrofolate  (cytosol)
   Genes: WP_275539316.1 or WP_087385134.1

7. ATP:L-methionine S-adenosyltransferase, EC 2.5.1.6
   H2O + ATP + L-Methionine → Phosphate + PPi + S-Adenosyl-L-methionine + H+  (cytosol)
   Genes: WP_087246172.1

8. O-Succinyl-L-homoserine succinate-lyase (adding cysteine), EC 2.5.1.48, 4.2.99.9
   L-Cysteine + O-Succinyl-L-homoserine ⇌ (2R)-2-azaniumyl-4-{[(2R)-2-azaniumyl-2-carboxylatoethyl]sulfanyl}butanoate + Succinate + H+  (cytosol)
   Genes: WP_087246695.1

9. L-cysteine:NAD+ oxidoreductase, EC 1.8.1.6
   NAD + 2 L-Cysteine → NADH + H+ + L-Cystine  (cytosol)

10. L-cysteine:2-oxoglutarate aminotransferase, EC 2.6.1.1
   2-Oxoglutarate + L-Cysteine → D-Glutamate + Mercaptopyruvate  (cytosol)

11. S-Adenosyl-L-homocysteine homocysteinylribohydrolase, EC 3.2.2.9
   H2O + S-Adenosyl-homocysteine ⇌ Adenine + S-Ribosylhomocysteine  (cytosol)
   Genes: WP_087247979.1

12. Methylthioadenosine methylthioribohydrolase, EC 3.2.2.16, 3.2.2.9
   5-Methylthioadenosine + H2O ⇌ Adenine + 5-Methylthio-D-ribose  (cytosol)
   Genes: WP_087247979.1 and WP_087247979.1

13. O-acetyl-L-homoserine:hydrogen sulfide S-(3-amino-3-carboxypropyl)transferase, EC 2.5.1.49, 4.2.99.10
   H2S + O-Acetyl-L-homoserine → Acetate + Homocysteine  (cytosol)
   Genes: WP_087246695.1

14. S-Adenosylmethioninamine:putrescine 3-aminopropyltransferase, EC 2.5.1.16
   S-Adenosylmethioninamine + Putrescine → H+ + 5-Methylthioadenosine + Spermidine  (cytosol)
   Genes: WP_087245903.1

15. Succinyl-CoA:L-homoserine O-succinyltransferase, EC 2.3.1.46
   Succinyl-CoA + L-Homoserine → CoA + O-Succinyl-L-homoserine  (cytosol)
   Genes: WP_087383137.1

16. O4-succinyl-L-homoserine:hydrogen sulfide S-(3-amino-3-carboxypropyl)transferase, EC 2.5.1.-, 2.5.1.48
   O-Succinyl-L-homoserine + H2S → Succinate + Homocysteine  (cytosol)
   Genes: WP_087246695.1

17. S-Adenosyl-L-homocysteine hydrolase, EC 3.3.1.1
   H2O + S-Adenosyl-homocysteine → Homocysteine + Adenosine  (cytosol)

Subsystem: Cysteine and methionine metabolism